One subsystem of Faecalibacterium prausnitzii A2 165 (maitevs/proyecto_redes), a genome-scale metabolic model of Faecalibacterium prausnitzii: 14 reactions and 11 genes.
The model file names no subsystems; reactions are grouped by the subsystem or pathway that their identifiers have in BiGG, VMH, KEGG or MetaCyc, so a group may be only a fragment of its pathway.

reaction | equation | compartment | EC | gene rule | PMID
Glutamate formiminotransferase (EC 2.1.2.5) @ Glutamate formyltransferase | L-glutamate + 5-Formiminotetrahydrofolate <=> 5,6,7,8-Tetrahydrofolate + N-formimino glutamate | cytosol | - | g_1372_peg_737 | -
TetrahydrofolateL-glutamate gamma-ligase (ADP-forming) | ATP-energy + L-glutamate + 5,6,7,8-Tetrahydrofolate => ADP + Proton + Hydrogenphosphate + Tetrahydrofolyl-[Glu](2) | cytosol | 6.3.2.17 | 411483_3_2388_11_19_peg | -
Folylpolyglutamate Synthetase | ATP-energy + 4 L-glutamate + 5,6,7,8-Tetrahydrofolate => Pentaglutamyl folate (THF) + ADP + Proton + 3 Water + Hydrogenphosphate | cytosol | - | 411483_3_peg_2388 | -
Formate-Tetrahydrofolate Ligase | ATP-energy + Formate + 5,6,7,8-Tetrahydrofolate => 10-Formyltetrahydrofolate + ADP + Hydrogenphosphate | cytosol | - | g_1372_peg_683 | -
Folylpolyglutamate Synthetase (10Fthf) | 10-Formyltetrahydrofolate + ATP-energy + 4 L-glutamate => 10-formyltetrahydrofolate-[Glu](5) + ADP + Proton + 3 Water + Hydrogenphosphate | cytosol | - | g_1372_peg_1283 and g_1372_peg_1283 | -
Methenyltetrahydrofolate Cyclohydrolase | Water + 5,10-Methenyltetrahydrofolate <=> 10-Formyltetrahydrofolate + Proton | cytosol | 1.5.1.15, 3.5.4.9 | g_1372_peg_683 or (g_1372_peg_2686 and g_1372_peg_2686) | -
Glycine Cleavage System | Glycine + Nicotinamide adenine dinucleotide + 5,6,7,8-Tetrahydrofolate => Carbon dioxide + 5,10-Methylenetetrahydrofolate + Nicotinamide adenine dinucleotide - reduced + Ammonium | cytosol | 1.4.4.2, 1.8.1.4, 2.1.2.10 | g_1372_peg_804 | -
Methylenetetrahydrofolate reductase NADPH2 | Nicotinamide adenine dinucleotide phosphate + 5-Methyltetrahydrofolate <=> Proton + Nicotinamide adenine dinucleotide phosphate - reduced + 5,10-Methylenetetrahydrofolate | cytosol | - | g_1372_peg_1255 | -
Methylenetetrahydrofolate Dehydrogenase (NADP) | 5,10-Methylenetetrahydrofolate + Nicotinamide adenine dinucleotide phosphate <=> 5,10-Methenyltetrahydrofolate + Nicotinamide adenine dinucleotide phosphate - reduced | cytosol | 1.5.1.5 | g_1372_peg_2686 and g_1372_peg_2686 | -
Aminomethyltransferase | 5-formyltetrahydrofolate(2-) + Proton <=> Water + 5,10-Methenyltetrahydrofolate | cytosol | - | g_1372_peg_804 | -
Tetrahydrofolate NAD oxidoreductase | 2 Nicotinamide adenine dinucleotide + 5,6,7,8-Tetrahydrofolate <=> Folate + Proton + 2 Nicotinamide adenine dinucleotide - reduced | cytosol | - | - | -
5-Formethyltetrahydrofolate Cyclo-Ligase | 5-formyltetrahydrofolate(2-) + ATP-energy => ADP + 5,10-Methenyltetrahydrofolate + Hydrogenphosphate | cytosol | 6.3.3.2 | g_1372_peg_2473 | -
Alkaline phosphatase (Dihydroneopterin) | 7,8-dihydroneopterin 3-triphosphate(4-) + 3 Water => Dihydroneopterin + 2 Proton + 3 Hydrogenphosphate | cytosol | 3.1.3.1 | g_1372_peg_1056 | -
Meso-diaminopimelate D-dehydrogenase | Meso-2,6-Diaminoheptanedioate + Water + Nicotinamide adenine dinucleotide phosphate <=> Proton + L-2-Amino-6-oxopimelate + Nicotinamide adenine dinucleotide phosphate - reduced + Ammonium | cytosol | - | 411483_3_1934_peg | -

Subsystem: Folate Metabolism